Nucleotide sugar metabolism in Helicobacter pylori GAM260Bi
Subsystem of AGORA2 Helicobacter pylori GAM260Bi, a genome-scale metabolic model of Helicobacter pylori GAM260Bi, version 2.01. It holds 4 reactions and 3 genes.
Reactions are grouped by the subsystem they have in other AGORA2 strains.

1. GTP:alpha-D-glucose-1-phosphate guanylyltransferase (AGPGT)
   D-Glucose 1-phosphate + GTP + H+ -> GDP-glucose + Diphosphate  (cytoplasm)
   Genes: WP_001953427.1 or HMPREF1417_RS06175

2. Glucose-1-Phosphate Thymidylyltransferase (G1PTT), EC 2.7.7.24
   dTTP + D-Glucose 1-phosphate + H+ -> dTDP-glucose(2-) + Diphosphate  (cytoplasm)
   MetaNetX MNXR69063

3. DTDPglucose 4, 6-Dehydratase (TDPGDH), EC 4.2.1.46
   dTDP-glucose(2-) -> dTDP-4-dehydro-6-deoxy-alpha-D-glucose(2-) + H2O  (cytoplasm)
   MetaNetX MNXR5009

4. UDP-4-amino-4-deoxy-L-arabinose--oxoglutarate aminotransferase (OGLUAT)
   L-glutamate + UDP-4-ketopentose <-> 2-Oxoglutarate + UDP-4-amino-4-deoxy-L-arabinose  (cytoplasm)
   Genes: WP_001953793.1

Genes: WP_001953427.1, HMPREF1417_RS06175, WP_001953793.1